Nitrate Reduction VIII (SMP0357816)

Organism: Escherichia coli O103:H2 str. 12009
Category: Metabolite Pathway / Metabolic
Propagated by homology from SMP0002104

Description
NADH dehydrogenase and nitrate reductase can form the anaerobic respiratory chain that can be used for transferring electrons from NADH to nitrate with proton-motive force across cytoplasmic membrane. In E. coli K-12, NDH-I and NDH-II is the two energy conserving NADH dehydrogenases that do not contribute to proton gradient; but both of the enzymes are involved in anaerobic nitrate respiration. NDH-I might be acted as proton pump for translocating 4H+ per NADH oxidised (2e-). In E. coli K-12, there are also two energy conserving (H+/e- = 1) nitrate reductases (nitrate reductase A (NRA) and nitrate reductase Z (NRZ)). Nitrate reductase A can express under the condition of high levels of nitrate in environment; while the expression of nitrate reductase Z doesn't depend on nitrate levels or anaerobiosis. Nitrate and hydrogen atom will be catalyzed to form nitrite and water during nitrate reduction.

References
PMID 7690854, PMID 9205837, PMID 9278503, PMID 8366049, PMID 8157582